A KEGG organism pathway
Organism: Methanococcus maripaludis OS7 (Prokaryotes > Archaea > Methanobacteriota > Methanococcus)
The steps and any description are KEGG's general ones. This genome's genes are matched to them by orthology.

## Reaction sequence 1
1) D-Fructose 6-phosphate => D-Glucosamine 6-phosphate. L-Glutamine + D-Fructose 6-phosphate <=> L-Glutamate + D-Glucosamine 6-phosphate (R00768, EC 2.6.1.16). Catalysed by glutamine---fructose-6-phosphate transaminase (isomerizing): glmS (MMOS7_17930).
2) D-Glucosamine 6-phosphate => alpha-D-Glucosamine 1-phosphate. alpha-D-Glucosamine 1-phosphate <=> D-Glucosamine 6-phosphate (R02060, EC 5.4.2.10). Catalysed by phosphoglucosamine mutase: MMOS7_11880.
3) alpha-D-Glucosamine 1-phosphate => N-Acetyl-alpha-D-glucosamine 1-phosphate. Acetyl-CoA + alpha-D-Glucosamine 1-phosphate <=> CoA + N-Acetyl-alpha-D-glucosamine 1-phosphate (R05332, EC 2.3.1.157). Catalysed by UDP-N-acetylglucosamine diphosphorylase / glucose-1-phosphate thymidylyltransferase / UDP-N-acetylgalactosamine diphosphorylase / glucosamine-1-phosphate N-acetyltransferase / galactosamine-1-phosphate N-acetyltransferase: MMOS7_11870.
4) N-Acetyl-alpha-D-glucosamine 1-phosphate => UDP-N-acetyl-alpha-D-glucosamine. UTP + N-Acetyl-alpha-D-glucosamine 1-phosphate <=> Diphosphate + UDP-N-acetyl-alpha-D-glucosamine (R00416, EC 2.7.7.23). Catalysed by UDP-N-acetylglucosamine diphosphorylase / glucose-1-phosphate thymidylyltransferase / UDP-N-acetylgalactosamine diphosphorylase / glucosamine-1-phosphate N-acetyltransferase / galactosamine-1-phosphate N-acetyltransferase: MMOS7_11870.

## Reaction sequence 2
1) D-Fructose 6-phosphate <=> D-Mannose 6-phosphate. D-Mannose 6-phosphate <=> D-Fructose 6-phosphate (R00772, EC 5.3.1.8). Catalysed by mannose-1-phosphate guanylyltransferase / mannose-6-phosphate isomerase: MMOS7_11900.
2) D-Mannose 6-phosphate <=> D-Mannose 1-phosphate (R01818, EC 5.4.2.8). Catalysed by phosphomannomutase: algC (MMOS7_14770).
3) D-Mannose 1-phosphate => GDP-mannose. GTP + D-Mannose 1-phosphate <=> Diphosphate + GDP-mannose (R00885, EC 2.7.7.13). Catalysed by mannose-1-phosphate guanylyltransferase / mannose-6-phosphate isomerase: MMOS7_11900.

## Reaction sequence 3
1) UDP-N-acetyl-alpha-D-glucosamine <=> UDP-N-acetyl-D-mannosamine (R00420, EC 5.1.3.14). Catalysed by UDP-N-acetylglucosamine 2-epimerase (non-hydrolysing): MMOS7_07510.
2) UDP-N-acetyl-D-mannosamine => UDP-N-acetyl-D-mannosaminouronate. UDP-N-acetyl-D-mannosamine + 2 NAD+ + H2O <=> UDP-N-acetyl-D-mannosaminouronate + 2 NADH + 2 H+ (R03317, EC 1.1.1.336). Catalysed by UDP-N-acetyl-D-mannosaminuronic acid dehydrogenase: epsD (MMOS7_07520).

## Reaction sequence 4 (genes listed for only part of it)
1) D-Fructose 6-phosphate => D-Glucosamine 6-phosphate. Reaction R00768 (glmS), as in step 1 of reaction sequence 1.
2) D-Glucosamine 6-phosphate <=> D-Galactosamine 6-phosphate. Reaction R12220. No gene is listed for this step.
3) D-Galactosamine 6-phosphate => alpha-D-Galactosamine 1-phosphate. Reaction R12221. No gene is listed for this step.
4) alpha-D-Galactosamine 1-phosphate => N-Acetyl-alpha-D-galactosamine 1-phosphate. Acetyl-CoA + alpha-D-Galactosamine 1-phosphate <=> CoA + N-Acetyl-alpha-D-galactosamine 1-phosphate (R12242, EC 2.3.1.276). Catalysed by UDP-N-acetylglucosamine diphosphorylase / glucose-1-phosphate thymidylyltransferase / UDP-N-acetylgalactosamine diphosphorylase / glucosamine-1-phosphate N-acetyltransferase / galactosamine-1-phosphate N-acetyltransferase: MMOS7_11870.
5) N-Acetyl-alpha-D-galactosamine 1-phosphate => UDP-N-acetyl-D-galactosamine. UTP + N-Acetyl-alpha-D-galactosamine 1-phosphate <=> Diphosphate + UDP-N-acetyl-D-galactosamine (R10183, EC 2.7.7.83). Catalysed by UDP-N-acetylglucosamine diphosphorylase / glucose-1-phosphate thymidylyltransferase / UDP-N-acetylgalactosamine diphosphorylase / glucosamine-1-phosphate N-acetyltransferase / galactosamine-1-phosphate N-acetyltransferase: MMOS7_11870.

## Further reactions
* D-Glucose 1-phosphate => dTDP-glucose. dTTP + D-Glucose 1-phosphate <=> Diphosphate + dTDP-glucose (R02328, EC 2.7.7.24). Catalysed by UDP-N-acetylglucosamine diphosphorylase / glucose-1-phosphate thymidylyltransferase / UDP-N-acetylgalactosamine diphosphorylase / glucosamine-1-phosphate N-acetyltransferase / galactosamine-1-phosphate N-acetyltransferase: MMOS7_11870.
* D-Glucose 1-phosphate => UDP-glucose. UTP + D-Glucose 1-phosphate <=> Diphosphate + UDP-glucose (R00289, EC 2.7.7.9). Catalysed by UTP--glucose-1-phosphate uridylyltransferase: MMOS7_11980.
* UDP-glucose <=> UDP-alpha-D-galactose (R00291, EC 5.1.3.2). Catalysed by UDP-glucose 4-epimerase: MMOS7_11970.
* alpha-D-Glucose 6-phosphate <=> D-Fructose 6-phosphate (R13199, EC 5.3.1.9). Catalysed by glucose-6-phosphate isomerase: pgi (MMOS7_14020).

Name of this pathway: Biosynthesis of nucleotide sugars - Methanococcus maripaludis OS7
KEGG pathway mmao01250
Class: Pathway map

## Modules complete in this genome
* UDP-GlcNAc biosynthesis, prokaryotes, Fru-6P => UDP-GlcNAc (M00909)
* UDP-ManNAcA biosynthesis, UDP-GlcNAc => UDP-ManNAcA (M01014)
* GDP-Man biosynthesis, Fru-6P => GDP-Man (M01000)
